Path2Models BMID000000140903: Nitrotoluene degradation
Organism: Desulfotomaculum ruminis (strain ATCC 23193 / DSM 2154 / NCIB 8452 / DL)
2 reactions and 8 genes.
The model assigns no subsystems; reactions are grouped by the KEGG pathway of their KEGG reaction, so a group may be only a fragment of its pathway. Arrows are two-way because the pipeline did not curate directions.

- 2,4,6-triaminotoluene <=> 2,4-Diamino-6-hydroxylaminotoluene in the intracellular. R08035 (EC 1.8.99.3), encoded by Desru_0386 or Desru_0387 or Desru_3723 or Desru_3724. KEGG R08035.
- 2,4-Diamino-6-nitrotoluene <=> 2,4-Diamino-6-hydroxylaminotoluene in the intracellular. R08034 (EC 1.12.7.2, 1.12.99.6, 1.2.7.1, 1.2.7.4, 1.2.99.2, 2.1.1.245), encoded by Desru_0859 or Desru_3320 or Desru_2371 or Desru_2372. KEGG R08034.

Genes: Desru_0386, Desru_0387, Desru_3723, Desru_3724, Desru_0859, Desru_3320, Desru_2371, Desru_2372